Pathway: Metabolic pathways - Rhodoferax saidenbachensis (part 2 of 5)
KEGG pathway rsb01100
Organism: Rhodoferax saidenbachensis (Prokaryotes > Bacteria > Betaproteobacteria > Rhodoferax)
The steps and any description are KEGG's general ones. This genome's genes are matched to them by orthology.
Only part of this genome's gene assignments is listed here.

## Riboflavin biosynthesis, plants and bacteria, GTP => riboflavin/FMN/FAD (module M00125, complete in this genome)
2) 2,5-Diamino-6-(5-phospho-D-ribosylamino)pyrimidin-4(3H)-one <=> 5-Amino-6-(5'-phosphoribosylamino)uracil. Reaction R03459.
3) 5-Amino-6-(5'-phosphoribosylamino)uracil <=> 5-Amino-6-(5'-phospho-D-ribitylamino)uracil. Reaction R03458.
4) 5-Amino-6-(5'-phospho-D-ribitylamino)uracil <=> 5-Amino-6-(1-D-ribitylamino)uracil. 5-Amino-6-(5'-phospho-D-ribitylamino)uracil + H2O <=> 5-Amino-6-(1-D-ribitylamino)uracil + Orthophosphate (R07280, EC 3.1.3.104). Catalysed by FMN hydrolase / 5-amino-6-(5-phospho-D-ribitylamino)uracil phosphatase: RS694_08070.
5) New starting compound: D-Ribulose 5-phosphate <=> L-3,4-Dihydroxybutan-2-one 4-phosphate. D-Ribulose 5-phosphate <=> L-3,4-Dihydroxybutan-2-one 4-phosphate + Formate (R07281, EC 4.1.99.12). Catalysed by 3,4-dihydroxy 2-butanone 4-phosphate synthase / GTP cyclohydrolase II: RS694_12320.
6) 5-Amino-6-(1-D-ribitylamino)uracil + L-3,4-Dihydroxybutan-2-one 4-phosphate <=> 6,7-Dimethyl-8-(D-ribityl)lumazine. Reaction R04457.
7) 6,7-Dimethyl-8-(D-ribityl)lumazine <=> Riboflavin. Reaction R00066.
8) Riboflavin <=> FMN. ATP + Riboflavin <=> ADP + FMN (R00549, EC 2.7.1.26). Catalysed by riboflavin kinase / FMN adenylyltransferase: RS694_15240.
9) FMN <=> FAD. ATP + FMN <=> Diphosphate + FAD (R00161, EC 2.7.7.2). Catalysed by riboflavin kinase / FMN adenylyltransferase: RS694_15240.

## Guanine ribonucleotide biosynthesis, IMP => GDP,GTP (module M00050, complete in this genome)
1) IMP <=> Xanthosine 5'-phosphate. IMP + NAD+ + H2O <=> Xanthosine 5'-phosphate + NADH + H+ (R01130, EC 1.1.1.205). Catalysed by IMP dehydrogenase: RS694_10215.
2) Xanthosine 5'-phosphate <=> GMP. ATP + Xanthosine 5'-phosphate + Ammonia <=> AMP + Diphosphate + GMP (R01230, EC 6.3.5.2). Catalysed by GMP synthase (glutamine-hydrolysing): RS694_10220. Alternatively: ATP + Xanthosine 5'-phosphate + L-Glutamine + H2O <=> AMP + Diphosphate + GMP + L-Glutamate (R01231, EC 6.3.5.2). Catalysed by GMP synthase (glutamine-hydrolysing): RS694_10220.
3) GMP <=> GDP. ATP + GMP <=> ADP + GDP (R00332, EC 2.7.4.8). Catalysed by guanylate kinase: RS694_04445.
4) GDP <=> GTP. ATP + GDP <=> ADP + GTP (R00330, EC 2.7.4.6). Catalysed by nucleoside-diphosphate kinase: RS694_11370.

## NAD biosynthesis, aspartate => quinolinate => NAD (module M00115, complete in this genome)
1) L-Aspartate <=> Iminoaspartate. L-Aspartate + Oxygen <=> Iminoaspartate + Hydrogen peroxide (R00481, EC 1.4.3.16). Catalysed by L-aspartate oxidase: RS694_15675.
2) Iminoaspartate <=> Quinolinate. Quinolinate + 2 H2O + Orthophosphate <=> Iminoaspartate + Glycerone phosphate (R04292, EC 2.5.1.72). Catalysed by quinolinate synthase: RS694_15680.
3) Quinolinate <=> Nicotinate D-ribonucleotide. Nicotinate D-ribonucleotide + Diphosphate + CO2 <=> Quinolinate + 5-Phospho-alpha-D-ribose 1-diphosphate (R03348, EC 2.4.2.19). Catalysed by nicotinate-nucleotide pyrophosphorylase (carboxylating): RS694_15685.
4) Nicotinate D-ribonucleotide <=> Deamino-NAD+. ATP + Nicotinate D-ribonucleotide <=> Diphosphate + Deamino-NAD+ (R03005, EC 2.7.7.18). Catalysed by nicotinate-nucleotide adenylyltransferase: RS694_09585.
5) Deamino-NAD+ <=> NAD+. ATP + Deamino-NAD+ + L-Glutamine + H2O <=> AMP + Diphosphate + NAD+ + L-Glutamate (R00257, EC 6.3.5.1). Catalysed by NAD+ synthase (glutamine-hydrolysing): RS694_07525.

## Lysine biosynthesis, succinyl-DAP pathway, aspartate => lysine (module M00016, complete in this genome)
1) L-Aspartate <=> 4-Phospho-L-aspartate. Reaction R00480 (RS694_12200), as in step 1 of module M00018.
2) 4-Phospho-L-aspartate <=> L-Aspartate 4-semialdehyde. Reaction R02291 (RS694_06325), as in step 2 of module M00018.
3) L-Aspartate 4-semialdehyde <=> (2S,4S)-4-Hydroxy-2,3,4,5-tetrahydrodipicolinate. L-Aspartate 4-semialdehyde + Pyruvate <=> (2S,4S)-4-Hydroxy-2,3,4,5-tetrahydrodipicolinate + H2O (R10147, EC 4.3.3.7). Catalysed by 4-hydroxy-tetrahydrodipicolinate synthase: RS694_13520.
4) (2S,4S)-4-Hydroxy-2,3,4,5-tetrahydrodipicolinate <=> 2,3,4,5-Tetrahydrodipicolinate. Reaction R04198 or R04199.
5) 2,3,4,5-Tetrahydrodipicolinate <=> N-Succinyl-2-L-amino-6-oxoheptanedioate. Reaction R04365.
6) N-Succinyl-2-L-amino-6-oxoheptanedioate <=> N-Succinyl-LL-2,6-diaminoheptanedioate. N-Succinyl-LL-2,6-diaminoheptanedioate + 2-Oxoglutarate <=> N-Succinyl-2-L-amino-6-oxoheptanedioate + L-Glutamate (R04475, EC 2.6.1.17). Catalysed by acetylornithine/N-succinyldiaminopimelate aminotransferase: RS694_13150; N-succinyldiaminopimelate aminotransferase: RS694_09700.
7) N-Succinyl-LL-2,6-diaminoheptanedioate <=> LL-2,6-Diaminoheptanedioate. Reaction R02734.
8) LL-2,6-Diaminoheptanedioate <=> meso-2,6-Diaminoheptanedioate. Reaction R02735.
9) meso-2,6-Diaminoheptanedioate <=> L-Lysine. meso-2,6-Diaminoheptanedioate <=> L-Lysine + CO2 (R00451, EC 4.1.1.20). Catalysed by diaminopimelate decarboxylase: RS694_16375.

## Molybdenum cofactor biosynthesis, GTP => molybdenum cofactor (module M00880, complete in this genome)
1) GTP <=> (8S)-3',8-Cyclo-7,8-dihydroguanosine 5'-triphosphate. GTP + S-Adenosyl-L-methionine + Reduced acceptor <=> (8S)-3',8-Cyclo-7,8-dihydroguanosine 5'-triphosphate + 5'-Deoxyadenosine + L-Methionine + Acceptor (R09394, EC 4.1.99.22). Catalysed by GTP 3',8-cyclase: RS694_07475.
2) (8S)-3',8-Cyclo-7,8-dihydroguanosine 5'-triphosphate <=> Precursor Z. (8S)-3',8-Cyclo-7,8-dihydroguanosine 5'-triphosphate + H2O <=> Precursor Z + Diphosphate (R11372, EC 4.6.1.17). Catalysed by cyclic pyranopterin monophosphate synthase: RS694_14980, RS694_19430.
3) Precursor Z <=> Molybdopterin. Precursor Z + 2 Thiocarboxy-[sulfur-carrier protein] <=> Molybdopterin + 2 Sulfur-carrier protein (R09395, EC 2.8.1.12). Catalysed by molybdopterin synthase catalytic subunit: RS694_08685.
4) Molybdopterin <=> Adenylated molybdopterin. ATP + Molybdopterin <=> Diphosphate + Adenylated molybdopterin (R09726, EC 2.7.7.75). Catalysed by molybdopterin adenylyltransferase: RS694_14150.
5) Adenylated molybdopterin <=> Molybdoenzyme molybdenum cofactor. Adenylated molybdopterin + Molybdate <=> Molybdoenzyme molybdenum cofactor + AMP + H2O (R09735, EC 2.10.1.1). Catalysed by molybdopterin molybdotransferase: RS694_08670.

## Adenine ribonucleotide biosynthesis, IMP => ADP,ATP (module M00049, complete in this genome)
1) IMP <=> N6-(1,2-Dicarboxyethyl)-AMP. GTP + IMP + L-Aspartate <=> GDP + Orthophosphate + N6-(1,2-Dicarboxyethyl)-AMP (R01135, EC 6.3.4.4). Catalysed by adenylosuccinate synthase: RS694_11295.
2) N6-(1,2-Dicarboxyethyl)-AMP <=> AMP. N6-(1,2-Dicarboxyethyl)-AMP <=> Fumarate + AMP (R01083, EC 4.3.2.2). Catalysed by adenylosuccinate lyase: RS694_19395.
3) AMP <=> ADP. ATP + AMP <=> 2 ADP (R00127, EC 2.7.4.3). Catalysed by adenylate kinase: RS694_08215.
4) ADP <=> ATP. ATP + NDP <=> ADP + Nucleoside triphosphate (R00331, EC 2.7.4.6). Catalysed by nucleoside-diphosphate kinase: RS694_11370.

## Glycine cleavage system (module M00621, complete in this genome)
1) Glycine + Lipoylprotein <=> [Protein]-S8-aminomethyldihydrolipoyllysine + CO2 (R03425, EC 1.4.4.2). Catalysed by glycine cleavage system P protein (glycine dehydrogenase): RS694_07000.
2) [Protein]-S8-aminomethyldihydrolipoyllysine + Tetrahydrofolate <=> Dihydrolipoylprotein + 5,10-Methylenetetrahydrofolate + Ammonia (R04125, EC 2.1.2.10). Catalysed by glycine cleavage system T protein (aminomethyltransferase): gcvT (RS694_07010).
3) Dihydrolipoylprotein <=> Lipoylprotein. Dihydrolipoylprotein + NAD+ <=> Lipoylprotein + NADH + H+ (R03815, EC 1.8.1.4). Catalysed by dihydrolipoyl dehydrogenase: RS694_11420, RS694_11705.
4) From the substrate of step 2: Glycine + Tetrahydrofolate <=> Ammonia + 5,10-Methylenetetrahydrofolate. Glycine + Tetrahydrofolate + NAD+ <=> 5,10-Methylenetetrahydrofolate + Ammonia + CO2 + NADH + H+ (R01221, EC 1.4.1.27). Catalysed by glycine cleavage system P protein (glycine dehydrogenase): RS694_07000; dihydrolipoyl dehydrogenase: RS694_11420, RS694_11705; glycine cleavage system T protein (aminomethyltransferase): gcvT; glycine cleavage system H protein: RS694_07005.

## Guanine ribonucleotide degradation, GMP => Urate (module M00959, complete in this genome)
1) GMP <=> Guanosine. GMP + H2O <=> Guanosine + Orthophosphate (R01227, EC 3.1.3.5). Catalysed by 5'-nucleotidase: RS694_04030; 5'/3'-nucleotidase: RS694_08410; 5'-nucleotidase / UDP-sugar diphosphatase: ushA.
2) Guanosine <=> Guanine. Guanosine + Orthophosphate <=> Guanine + alpha-D-Ribose 1-phosphate (R02147, EC 2.4.2.1). Catalysed by purine-nucleoside/S-methyl-5'-thioadenosine phosphorylase / adenosine deaminase: RS694_09095; purine/pyrimidine-nucleoside phosphorylase: RS694_05230.
3) Guanine <=> Xanthine. Guanine + H2O <=> Xanthine + Ammonia (R01676, EC 3.5.4.3). Catalysed by guanine deaminase: RS694_05025.
4) Xanthine <=> Urate. Reaction R02103 (RS694_04880, RS694_04875), as in step 7 of module M00958.

## Serine biosynthesis, glycerate-3P => serine (module M00020, complete in this genome)
1) 3-Phospho-D-glycerate <=> 3-Phosphonooxypyruvate. 3-Phospho-D-glycerate + NAD+ <=> 3-Phosphonooxypyruvate + NADH + H+ (R01513, EC 1.1.1.95). Catalysed by D-3-phosphoglycerate dehydrogenase / 2-oxoglutarate reductase: RS694_08185.
2) 3-Phosphonooxypyruvate <=> O-Phospho-L-serine. O-Phospho-L-serine + 2-Oxoglutarate <=> 3-Phosphonooxypyruvate + L-Glutamate (R04173, EC 2.6.1.52). Catalysed by phosphoserine aminotransferase: RS694_06695.
3) O-Phospho-L-serine <=> L-Serine. O-Phospho-L-serine + H2O <=> L-Serine + Orthophosphate (R00582, EC 3.1.3.3). Catalysed by phosphoserine phosphatase: RS694_09360.

## ADP-LDmanHep biosynthesis, sedoheptulose-7P => ADP-LDmanHep (module M00064, complete in this genome)
1) Sedoheptulose 7-phosphate <=> D-glycero-beta-D-manno-Heptose 7-phosphate (R05645, EC 5.3.1.28). Catalysed by D-sedoheptulose 7-phosphate isomerase: RS694_01880, RS694_02920.
2) D-glycero-beta-D-manno-Heptose 7-phosphate <=> D-glycero-beta-D-manno-Heptose 1,7-bisphosphate. ATP + D-glycero-beta-D-manno-Heptose 7-phosphate <=> ADP + D-glycero-beta-D-manno-Heptose 1,7-bisphosphate (R05646, EC 2.7.1.167). Catalysed by D-glycero-beta-D-manno-heptose-7-phosphate kinase: RS694_06655.
3) D-glycero-beta-D-manno-Heptose 1,7-bisphosphate <=> D-glycero-beta-D-manno-Heptose 1-phosphate. Reaction R05647.
4) D-glycero-beta-D-manno-Heptose 1-phosphate <=> ADP-D-glycero-beta-D-manno-heptose. ATP + D-glycero-beta-D-manno-Heptose 1-phosphate <=> Diphosphate + ADP-D-glycero-beta-D-manno-heptose (R05644, EC 2.7.7.70). Catalysed by D-glycero-beta-D-manno-heptose 1-phosphate adenylyltransferase: RS694_19330.
5) ADP-D-glycero-beta-D-manno-heptose <=> ADP-L-glycero-beta-D-manno-heptose. Reaction R05176.

## Histidine degradation, histidine => N-formiminoglutamate => glutamate (module M00045, complete in this genome)
1) L-Histidine <=> Urocanate. L-Histidine <=> Urocanate + Ammonia (R01168, EC 4.3.1.3). Catalysed by histidine ammonia-lyase: RS694_05770.
2) Urocanate <=> 4-Imidazolone-5-propanoate. 4-Imidazolone-5-propanoate <=> Urocanate + H2O (R02914, EC 4.2.1.49). Catalysed by urocanate hydratase: RS694_05775.
3) 4-Imidazolone-5-propanoate <=> N-Formimino-L-glutamate. Reaction R02288.
4) N-Formimino-L-glutamate <=> N-Formyl-L-glutamate. N-Formimino-L-glutamate + H2O <=> N-Formyl-L-glutamate + Ammonia (R02286, EC 3.5.3.13). Catalysed by formimidoylglutamate deiminase: RS694_05790.
5) N-Formyl-L-glutamate <=> L-Glutamate. Reaction R00525.

## Pentose phosphate pathway, non-oxidative phase, fructose-6P => ribose-5P (module M00007, complete in this genome)
1) D-Fructose 6-phosphate + D-Glyceraldehyde 3-phosphate <=> D-Erythrose 4-phosphate + D-Xylulose 5-phosphate (R01067, EC 2.2.1.1). Catalysed by transketolase: RS694_02930.
2) D-Erythrose 4-phosphate + D-Fructose 6-phosphate <=> Sedoheptulose 7-phosphate + D-Glyceraldehyde 3-phosphate. Reaction R08575.
3) Sedoheptulose 7-phosphate + D-Glyceraldehyde 3-phosphate <=> D-Ribose 5-phosphate + D-Xylulose 5-phosphate (R01641, EC 2.2.1.1). Catalysed by transketolase: RS694_02930.
4) D-Xylulose 5-phosphate <=> D-Ribulose 5-phosphate. D-Ribulose 5-phosphate <=> D-Xylulose 5-phosphate (R01529, EC 5.1.3.1). Catalysed by ribulose-phosphate 3-epimerase: RS694_02330.
5) D-Ribulose 5-phosphate <=> D-Ribose 5-phosphate. Reaction R01056.

## Coenzyme A biosynthesis, pantothenate => CoA (module M00120, complete in this genome)
1) Pantothenate <=> D-4'-Phosphopantothenate. Reaction R03018.
2) D-4'-Phosphopantothenate <=> (R)-4'-Phosphopantothenoyl-L-cysteine. CTP + D-4'-Phosphopantothenate + L-Cysteine <=> CMP + Diphosphate + (R)-4'-Phosphopantothenoyl-L-cysteine (R04231, EC 6.3.2.5). Catalysed by phosphopantothenoylcysteine decarboxylase / phosphopantothenate---cysteine ligase: RS694_13555.
3) (R)-4'-Phosphopantothenoyl-L-cysteine <=> Pantetheine 4'-phosphate. (R)-4'-Phosphopantothenoyl-L-cysteine <=> Pantetheine 4'-phosphate + CO2 (R03269, EC 4.1.1.36). Catalysed by phosphopantothenoylcysteine decarboxylase / phosphopantothenate---cysteine ligase: RS694_13555.
4) Pantetheine 4'-phosphate <=> Dephospho-CoA. ATP + Pantetheine 4'-phosphate <=> Diphosphate + Dephospho-CoA (R03035, EC 2.7.7.3). Catalysed by pantetheine-phosphate adenylyltransferase: RS694_04265.
5) Dephospho-CoA <=> CoA. Reaction R00130.

## Phosphatidylethanolamine (PE) biosynthesis, PA => PS => PE (module M00093, complete in this genome)
1) Phosphatidate <=> CDP-diacylglycerol. CTP + Phosphatidate <=> Diphosphate + CDP-diacylglycerol (R01799, EC 2.7.7.41). Catalysed by phosphatidate cytidylyltransferase: RS694_07150.
2) CDP-diacylglycerol <=> Phosphatidylserine. CDP-diacylglycerol + L-Serine <=> CMP + Phosphatidylserine (R01800, EC 2.7.8.8). Catalysed by CDP-diacylglycerol---serine O-phosphatidyltransferase: RS694_07580.
3) Phosphatidylserine <=> Phosphatidylethanolamine. Phosphatidylserine <=> Phosphatidylethanolamine + CO2 (R02055, EC 4.1.1.65). Catalysed by phosphatidylserine decarboxylase: RS694_02030.

## Proline degradation, proline => glutamate (module M00970, complete in this genome)
1) L-Proline <=> (S)-1-Pyrroline-5-carboxylate. L-Proline + Quinone <=> (S)-1-Pyrroline-5-carboxylate + Hydroquinone (R01253, EC 1.5.5.2). Catalysed by RHH-type transcriptional regulator, proline utilization regulon repressor / proline dehydrogenase / delta 1-pyrroline-5-carboxylate dehydrogenase: RS694_01930.
2) (S)-1-Pyrroline-5-carboxylate <=> L-Glutamate 5-semialdehyde. L-Glutamate 5-semialdehyde <=> (S)-1-Pyrroline-5-carboxylate + H2O (R03314). Non-enzymatic.
3) L-Glutamate 5-semialdehyde <=> L-Glutamate. L-Glutamate 5-semialdehyde + NADP+ + H2O <=> L-Glutamate + NADPH + H+ (R13148, EC 1.2.1.88). Catalysed by RHH-type transcriptional regulator, proline utilization regulon repressor / proline dehydrogenase / delta 1-pyrroline-5-carboxylate dehydrogenase: RS694_01930.

## GDP-Man biosynthesis, Fru-6P => GDP-Man (module M01000, complete in this genome)
1) D-Fructose 6-phosphate <=> D-Mannose 6-phosphate. D-Mannose 6-phosphate <=> D-Fructose 6-phosphate (R00772, EC 5.3.1.8). Catalysed by mannose-6-phosphate isomerase: RS694_03615; mannose-1-phosphate guanylyltransferase / mannose-6-phosphate isomerase: RS694_17800.
2) D-Mannose 6-phosphate <=> D-Mannose 1-phosphate. Reaction R01818.
3) D-Mannose 1-phosphate <=> GDP-mannose. GTP + D-Mannose 1-phosphate <=> Diphosphate + GDP-mannose (R00885, EC 2.7.7.13). Catalysed by mannose-1-phosphate guanylyltransferase / mannose-6-phosphate isomerase: RS694_17800.

## Glycolysis (Embden-Meyerhof pathway), glucose => pyruvate (module M00001, partly present)
1) alpha-D-Glucose <=> alpha-D-Glucose 6-phosphate. ATP + alpha-D-Glucose <=> ADP + alpha-D-Glucose 6-phosphate (R01786, EC 2.7.1.2). Catalysed by glucokinase: RS694_03620.
2) alpha-D-Glucose 6-phosphate <=> D-Fructose 6-phosphate (R13199, EC 5.3.1.9). Catalysed by glucose-6-phosphate isomerase: RS694_04090.
3) D-Fructose 6-phosphate <=> D-Fructose 1,6-bisphosphate. Reaction R00756 or R05805.
4) D-Fructose 1,6-bisphosphate <=> Glycerone phosphate + D-Glyceraldehyde 3-phosphate. Reaction R01068 (RS694_19195), as in step 7 of module M00003.
5) Glycerone phosphate <=> D-Glyceraldehyde 3-phosphate. Reaction R01015 (RS694_13965), as in step 6 of module M00003.
6) D-Glyceraldehyde 3-phosphate <=> 3-Phospho-D-glyceroyl phosphate. Reaction R01061 (RS694_19880), as in step 5 of module M00003.
7) 3-Phospho-D-glyceroyl phosphate <=> 3-Phospho-D-glycerate. Reaction R01512 (RS694_19215), as in step 4 of module M00003.
8) 3-Phospho-D-glycerate <=> 2-Phospho-D-glycerate. Reaction R01518 (gpmA, RS694_03580), as in step 3 of module M00003.
9) 2-Phospho-D-glycerate <=> Phosphoenolpyruvate. Reaction R00658 (RS694_13570), as in step 2 of module M00003.
10) Phosphoenolpyruvate <=> Pyruvate. ATP + Pyruvate <=> ADP + Phosphoenolpyruvate (R00200, EC 2.7.1.40). Catalysed by pyruvate kinase: RS694_19200.

## Reductive citrate cycle (Arnon-Buchanan cycle) (module M00173, partly present)
1) Acetyl-CoA <=> Pyruvate. Reaction R01196 or R10866.
2) Pyruvate <=> Phosphoenolpyruvate. ATP + Pyruvate + H2O <=> AMP + Phosphoenolpyruvate + Orthophosphate (R00199, EC 2.7.9.2). Catalysed by pyruvate, water dikinase: RS694_08605.
3) Phosphoenolpyruvate <=> Oxaloacetate. Orthophosphate + Oxaloacetate <=> H2O + Phosphoenolpyruvate + CO2 (R00345, EC 4.1.1.31). Catalysed by phosphoenolpyruvate carboxylase: RS694_14700.
4) Oxaloacetate <=> (S)-Malate. Reaction R00342 (RS694_06390), as in step 10 of module M00009.
5) (S)-Malate <=> Fumarate. Reaction R01082 (RS694_07685, RS694_07690), as in step 9 of module M00009.
6) Fumarate <=> Succinate. Reaction R02164 (RS694_06370, sdhB, RS694_06380, RS694_06375), as in step 8 of module M00009.
7) Succinate <=> Succinyl-CoA. Reaction R00405 (RS694_19510, RS694_19515), as in step 7 of module M00009.
8) Succinyl-CoA <=> 2-Oxoglutarate. Reaction R01197.
9) 2-Oxoglutarate <=> Isocitrate. Reaction R00267 (RS694_08255, RS694_08265), as in step 3 of module M00009.
10) Isocitrate <=> cis-Aconitate. Reaction R01900 (RS694_06405, acnA), as in step 2 of module M00009.
11) cis-Aconitate <=> Citrate. Reaction R01325 (RS694_06405, acnA), as in step 2 of module M00009.
12) Citrate <=> (3S)-Citryl-CoA. Reaction R01322.
13) (3S)-Citryl-CoA <=> Oxaloacetate + Acetyl-CoA. Reaction R00354.

## C5 isoprenoid biosynthesis, non-mevalonate pathway (module M00096, partly present)
1) D-Glyceraldehyde 3-phosphate + Pyruvate <=> 1-Deoxy-D-xylulose 5-phosphate. Pyruvate + D-Glyceraldehyde 3-phosphate <=> 1-Deoxy-D-xylulose 5-phosphate + CO2 (R05636, EC 2.2.1.7). Catalysed by 1-deoxy-D-xylulose-5-phosphate synthase: RS694_06610.
2) 1-Deoxy-D-xylulose 5-phosphate <=> 2-C-Methyl-D-erythritol 4-phosphate. 2-C-Methyl-D-erythritol 4-phosphate + NADP+ <=> 1-Deoxy-D-xylulose 5-phosphate + NADPH + H+ (R05688, EC 1.1.1.267). Catalysed by 1-deoxy-D-xylulose-5-phosphate reductoisomerase: RS694_07155.
3) 2-C-Methyl-D-erythritol 4-phosphate <=> 4-(Cytidine 5'-diphospho)-2-C-methyl-D-erythritol. 2-C-Methyl-D-erythritol 4-phosphate + CTP <=> 4-(Cytidine 5'-diphospho)-2-C-methyl-D-erythritol + Diphosphate (R05633, EC 2.7.7.60). Catalysed by 2-C-methyl-D-erythritol 4-phosphate cytidylyltransferase: RS694_09380.
4) 4-(Cytidine 5'-diphospho)-2-C-methyl-D-erythritol <=> 2-Phospho-4-(cytidine 5'-diphospho)-2-C-methyl-D-erythritol. 4-(Cytidine 5'-diphospho)-2-C-methyl-D-erythritol + ATP <=> 2-Phospho-4-(cytidine 5'-diphospho)-2-C-methyl-D-erythritol + ADP (R05634, EC 2.7.1.148). Catalysed by 4-diphosphocytidyl-2-C-methyl-D-erythritol kinase: RS694_04310.
5) 2-Phospho-4-(cytidine 5'-diphospho)-2-C-methyl-D-erythritol <=> 2-C-Methyl-D-erythritol 2,4-cyclodiphosphate. 2-Phospho-4-(cytidine 5'-diphospho)-2-C-methyl-D-erythritol <=> 2-C-Methyl-D-erythritol 2,4-cyclodiphosphate + CMP (R05637, EC 4.6.1.12). Catalysed by 2-C-methyl-D-erythritol 2,4-cyclodiphosphate synthase: RS694_09420.
6) 2-C-Methyl-D-erythritol 2,4-cyclodiphosphate <=> 1-Hydroxy-2-methyl-2-butenyl 4-diphosphate. 2-C-Methyl-D-erythritol 2,4-cyclodiphosphate + 2 Reduced ferredoxin <=> 1-Hydroxy-2-methyl-2-butenyl 4-diphosphate + H2O + 2 Oxidized ferredoxin (R08689, EC 1.17.7.1). Catalysed by (E)-4-hydroxy-3-methylbut-2-enyl-diphosphate synthase: RS694_11350. Alternatively: 1-Hydroxy-2-methyl-2-butenyl 4-diphosphate + H2O + Oxidized flavodoxin <=> 2-C-Methyl-D-erythritol 2,4-cyclodiphosphate + Reduced flavodoxin (R10859, EC 1.17.7.3). Catalysed by (E)-4-hydroxy-3-methylbut-2-enyl-diphosphate synthase: RS694_11350.
7) 1-Hydroxy-2-methyl-2-butenyl 4-diphosphate <=> Isopentenyl diphosphate. 1-Hydroxy-2-methyl-2-butenyl 4-diphosphate + 2 Reduced ferredoxin + 2 H+ <=> Isopentenyl diphosphate + 2 Oxidized ferredoxin + H2O (R05884, EC 1.17.7.4). Catalysed by 4-hydroxy-3-methylbut-2-en-1-yl diphosphate reductase: RS694_15540.
8) Isopentenyl diphosphate <=> Dimethylallyl diphosphate. Reaction R01123.

## Formaldehyde assimilation, serine pathway (module M00346, partly present)
1) Glycine <=> L-Serine. 5,10-Methylenetetrahydrofolate + Glycine + H2O <=> Tetrahydrofolate + L-Serine (R00945, EC 2.1.2.1). Catalysed by glycine hydroxymethyltransferase: glyA (RS694_12265).
2) L-Serine <=> Hydroxypyruvate. Reaction R00588.
3) Hydroxypyruvate <=> D-Glycerate. D-Glycerate + NAD+ <=> Hydroxypyruvate + NADH + H+ (R01388, EC 1.1.1.81). Catalysed by glyoxylate/hydroxypyruvate/2-ketogluconate reductase: RS694_08310; glyoxylate/hydroxypyruvate reductase: RS694_03330.
4) D-Glycerate <=> 2-Phospho-D-glycerate. D-Glycerate + ATP <=> 2-Phospho-D-glycerate + ADP (R08572, EC 2.7.1.165). Catalysed by glycerate 2-kinase: RS694_04820.
5) 2-Phospho-D-glycerate <=> Phosphoenolpyruvate. Reaction R00658 (RS694_13570), as in step 2 of module M00003.
6) Phosphoenolpyruvate <=> Oxaloacetate. Reaction R00345 (RS694_14700), as in step 3 of module M00173.
7) Oxaloacetate <=> (S)-Malate. Reaction R00342 (RS694_06390), as in step 10 of module M00009.
8) (S)-Malate <=> L-Malyl-CoA. Reaction R01256.
9) L-Malyl-CoA <=> Glyoxylate. Reaction R00473.
10) Glyoxylate <=> Glycine. Reaction R00588.

## PreQ1 biosynthesis, GTP => 7-Aminomethyl-7-deazaguanine (module M00988, partly present)
1) GTP <=> Formamidopyrimidine nucleoside triphosphate. Reaction R00428 (RS694_15820), as in step 1 of module M00126.
2) Formamidopyrimidine nucleoside triphosphate <=> 2,5-Diaminopyrimidine nucleoside triphosphate. Reaction R05046 (RS694_15820), as in step 2 of module M00126.
3) 2,5-Diaminopyrimidine nucleoside triphosphate <=> 2,5-Diamino-6-(5'-triphosphoryl-3',4'-trihydroxy-2'-oxopentyl)-amino-4-oxopyrimidine. Reaction R05048 (RS694_15820), as in step 3 of module M00126.
4) 2,5-Diamino-6-(5'-triphosphoryl-3',4'-trihydroxy-2'-oxopentyl)-amino-4-oxopyrimidine <=> 7,8-Dihydroneopterin 3'-triphosphate. Reaction R04639 (RS694_15820), as in step 4 of module M00126.
5) 7,8-Dihydroneopterin 3'-triphosphate <=> 6-Carboxy-5,6,7,8-tetrahydropterin. Reaction R09959.
6) 6-Carboxy-5,6,7,8-tetrahydropterin <=> 7-Carboxy-7-carbaguanine. Reaction R10002.
7) 7-Carboxy-7-carbaguanine <=> 7-Cyano-7-carbaguanine. 2 ATP + Ammonia + 7-Carboxy-7-carbaguanine <=> 2 AMP + 2 Diphosphate + 7-Cyano-7-carbaguanine (R09978, EC 6.3.4.20). Catalysed by 7-cyano-7-deazaguanine synthase: RS694_04020.
8) 7-Cyano-7-carbaguanine <=> 7-Aminomethyl-7-carbaguanine. 7-Aminomethyl-7-carbaguanine + 2 NADP+ <=> 7-Cyano-7-carbaguanine + 2 NADPH + 2 H+ (R07605, EC 1.7.1.13). Catalysed by 7-cyano-7-deazaguanine reductase: RS694_14960.

## Ubiquinone biosynthesis, prokaryotes, chorismate (+ polyprenyl-PP) => ubiquinol (module M00117, partly present)
1) Chorismate <=> 4-Hydroxybenzoate. Reaction R01302.
2) 4-Hydroxybenzoate + all-trans-Polyprenyl diphosphate <=> 4-Hydroxy-3-polyprenylbenzoate. all-trans-Polyprenyl diphosphate + 4-Hydroxybenzoate <=> 4-Hydroxy-3-polyprenylbenzoate + Diphosphate (R05000, EC 2.5.1.39). Catalysed by 4-hydroxybenzoate polyprenyltransferase: RS694_02160.
3) 4-Hydroxy-3-polyprenylbenzoate <=> 2-Polyprenylphenol. Reaction R04985.
4) 2-Polyprenylphenol <=> 2-Polyprenyl-6-hydroxyphenol. Reaction R08768.
5) 2-Polyprenyl-6-hydroxyphenol <=> 2-Polyprenyl-6-methoxyphenol. 2-Polyprenyl-6-hydroxyphenol + S-Adenosyl-L-methionine <=> 2-Polyprenyl-6-methoxyphenol + S-Adenosyl-L-homocysteine (R08769, EC 2.1.1.222). Catalysed by 2-polyprenyl-6-hydroxyphenyl methylase / 3-demethylubiquinone-9 3-methyltransferase: RS694_06710.
6) 2-Polyprenyl-6-methoxyphenol <=> 2-Methoxy-6-all-trans-polyprenyl-1,4-benzoquinol. Reaction R12658.
7) 2-Methoxy-6-all-trans-polyprenyl-1,4-benzoquinol <=> 5-Methoxy-2-methyl-3-(all-trans-polyprenyl)benzene-1,4-diol. S-Adenosyl-L-methionine + 2-Methoxy-6-all-trans-polyprenyl-1,4-benzoquinol <=> S-Adenosyl-L-homocysteine + 5-Methoxy-2-methyl-3-(all-trans-polyprenyl)benzene-1,4-diol (R09737, EC 2.1.1.201). Catalysed by demethylmenaquinone methyltransferase / 2-methoxy-6-polyprenyl-1,4-benzoquinol methylase: RS694_15870.
8) 5-Methoxy-2-methyl-3-(all-trans-polyprenyl)benzene-1,4-diol <=> 3-Demethylubiquinol. 5-Methoxy-2-methyl-3-(all-trans-polyprenyl)benzene-1,4-diol + Reduced acceptor + Oxygen <=> 3-Demethylubiquinol + Acceptor + H2O (R12067, EC 1.14.99.60). Catalysed by 3-demethoxyubiquinol 3-hydroxylase: RS694_04055.
9) 3-Demethylubiquinol <=> Ubiquinol. S-Adenosyl-L-methionine + 3-Demethylubiquinol <=> S-Adenosyl-L-homocysteine + Ubiquinol (R12657, EC 2.1.1.64). Catalysed by 2-polyprenyl-6-hydroxyphenyl methylase / 3-demethylubiquinone-9 3-methyltransferase: RS694_06710.

## NAD biosynthesis, tryptophan => quinolinate => NAD (module M00912, partly present)
1) L-Tryptophan <=> L-Formylkynurenine. L-Tryptophan + Oxygen <=> L-Formylkynurenine (R00678, EC 1.13.11.11). Catalysed by tryptophan 2,3-dioxygenase: RS694_13185.
2) L-Formylkynurenine <=> L-Kynurenine. Reaction R01959.
3) L-Kynurenine <=> 3-Hydroxy-L-kynurenine. Reaction R01960.
4) 3-Hydroxy-L-kynurenine <=> 3-Hydroxyanthranilate. 3-Hydroxy-L-kynurenine + H2O <=> 3-Hydroxyanthranilate + L-Alanine (R02668, EC 3.7.1.3). Catalysed by kynureninase: RS694_13180.
5) 3-Hydroxyanthranilate <=> 2-Amino-3-carboxymuconate semialdehyde. Reaction R02665.
